nitrate reduction II (assimilatory) in an organism or community that the file does not name
Subsystem of miBC2022_Adlercreutzia_agrestimuris_DSM109821-draft (thh32/MiMiC2), a genome-scale metabolic model of an organism or community that the file does not name. It holds 3 reactions and 1 gene.

1. L-Glutamate:ammonia ligase (ADP-forming), EC 6.3.1.2
   ATP + L-Glutamate + NH3 => H+ + ADP + Phosphate + L-Glutamine  (cytosol)
   Genes: NODE_3_length_287758_cov_510.490171_7844_9166

2. glutamine synthetase, putative, EC 6.3.1.2
   ATP + NH3 + Undecaprenyl-diphospho-N-acetylmuramoyl-(N-acetylglucosamine)-L-alanyl-D-glutamyl-L-lysyl-D-alanyl-D-alanine => H+ + ADP + Phosphate + Undecaprenyl-diphospho-N-acetylmuramoyl-(N-acetylglucosamine)-L-alanyl-D-glutaminyl-L-lysyl-D-alanyl-D-alanine  (cytosol)
   Genes: NODE_3_length_287758_cov_510.490171_7844_9166

3. glutamine synthetase, putative, EC 6.3.1.2
   ATP + NH3 + Undecaprenyl-diphospho-N-acetylmuramoyl--N-acetylglucosamine-L-ala-D-glu-meso-2-6-diaminopimeloyl-D-ala-D-ala => H+ + ADP + Phosphate + Undecaprenyl-diphospho-N-acetylmuramoyl-(N-acetylglucosamine)-L-alanyl-D-glutaminyl-meso-2,6-diaminopimeloyl-D-alanyl-D-alanine  (cytosol)
   Genes: NODE_3_length_287758_cov_510.490171_7844_9166